A KEGG organism pathway
Organism: Sphingorhabdus sp. SMR4y (Prokaryotes > Bacteria > Alphaproteobacteria > Sphingorhabdus) (part 1 of 2)
Projected from a reference pathway through KEGG orthologs, so not all of it need apply to this organism.

Reaction sequence 1:
Step 1: D-Fructose 6-phosphate + D-Glyceraldehyde 3-phosphate <=> D-Erythrose 4-phosphate + D-Xylulose 5-phosphate (R01067, EC 2.2.1.1). Catalysed by transketolase: tktA (SPHFLASMR4Y_01133).
Step 2: D-Erythrose 4-phosphate + D-Fructose 6-phosphate <=> Sedoheptulose 7-phosphate + D-Glyceraldehyde 3-phosphate. Sedoheptulose 7-phosphate + D-Glyceraldehyde 3-phosphate <=> D-Erythrose 4-phosphate + D-Fructose 6-phosphate (R08575, EC 2.2.1.2). Catalysed by transaldolase: tal (SPHFLASMR4Y_00143).
Step 3: Sedoheptulose 7-phosphate + D-Glyceraldehyde 3-phosphate <=> D-Ribose 5-phosphate + D-Xylulose 5-phosphate (R01641, EC 2.2.1.1). Catalysed by transketolase: tktA.
Step 4: D-Xylulose 5-phosphate <=> D-Ribulose 5-phosphate. D-Ribulose 5-phosphate <=> D-Xylulose 5-phosphate (R01529, EC 5.1.3.1). Catalysed by ribulose-phosphate 3-epimerase: rpe (SPHFLASMR4Y_01543).
Step 5: D-Ribulose 5-phosphate <=> D-Ribose 5-phosphate. D-Ribose 5-phosphate <=> D-Ribulose 5-phosphate (R01056, EC 5.3.1.6). Catalysed by ribose 5-phosphate isomerase B: ywlF (SPHFLASMR4Y_01265).

Reaction sequence 2:
Step 1: Nitrate <=> Nitrite. Nitrite + Acceptor + H2O <=> Nitrate + Reduced acceptor (R00798, EC 1.7.99.-). Catalysed by assimilatory nitrate reductase catalytic subunit: nasA (SPHFLASMR4Y_02546).
Step 2: Nitrite <=> Ammonia. Ammonia + 3 NAD+ + 2 H2O <=> Nitrite + 3 NADH + 3 H+ (R00787, EC 1.7.1.4). Catalysed by nitrite reductase [NAD(P)H] small subunit: nasE (SPHFLASMR4Y_02545); nitrite reductase [NAD(P)H] large subunit: nasD (SPHFLASMR4Y_02544). Alternatively: Ammonia + 3 NADP+ + 2 H2O <=> Nitrite + 3 NADPH + 3 H+ (R00789, EC 1.7.1.4). Catalysed by nitrite reductase [NAD(P)H] small subunit: nasE; nitrite reductase [NAD(P)H] large subunit: nasD.

Reaction sequence 3:
Step 1: Phosphoenolpyruvate + CO2 <=> Oxaloacetate. Orthophosphate + Oxaloacetate <=> H2O + Phosphoenolpyruvate + CO2 (R00345, EC 4.1.1.31). Catalysed by phosphoenolpyruvate carboxylase: ppc (SPHFLASMR4Y_01857).
Step 2: Oxaloacetate <=> (S)-Malate. (S)-Malate + NAD+ <=> Oxaloacetate + NADH + H+ (R00342, EC 1.1.1.37). Catalysed by malate dehydrogenase: mdh (SPHFLASMR4Y_02193).

Reaction sequence 4:
Step 1: (S)-Malate <=> Pyruvate + CO2. (S)-Malate + NADP+ <=> Pyruvate + CO2 + NADPH + H+ (R00216, EC 1.1.1.40). Catalysed by malate dehydrogenase (oxaloacetate-decarboxylating)(NADP+): tme (SPHFLASMR4Y_01578).
Step 2: Pyruvate <=> Phosphoenolpyruvate. ATP + Pyruvate + Orthophosphate <=> AMP + Phosphoenolpyruvate + Diphosphate (R00206, EC 2.7.9.1). Catalysed by pyruvate, orthophosphate dikinase: ppdK (SPHFLASMR4Y_00930).

Reaction sequence 5 (genes listed for only part of it):
Step 1: CO2 + D-Ribulose 1,5-bisphosphate <=> 3-Phospho-D-glycerate. Reaction R00024. No gene is listed for this step.
Step 2: 3-Phospho-D-glycerate <=> 3-Phospho-D-glyceroyl phosphate. ATP + 3-Phospho-D-glycerate <=> ADP + 3-Phospho-D-glyceroyl phosphate (R01512, EC 2.7.2.3). Catalysed by phosphoglycerate kinase: pgk (SPHFLASMR4Y_01131).
Step 3: 3-Phospho-D-glyceroyl phosphate <=> D-Glyceraldehyde 3-phosphate. D-Glyceraldehyde 3-phosphate + Orthophosphate + NAD+ <=> 3-Phospho-D-glyceroyl phosphate + NADH + H+ (R01061, EC 1.2.1.12). Catalysed by glyceraldehyde 3-phosphate dehydrogenase (phosphorylating): gapA (SPHFLASMR4Y_01132).
Step 4: D-Glyceraldehyde 3-phosphate <=> Glycerone phosphate (R01015, EC 5.3.1.1). Catalysed by triosephosphate isomerase (TIM): tpiA (SPHFLASMR4Y_01079).
Step 5: D-Glyceraldehyde 3-phosphate + Glycerone phosphate <=> D-Fructose 1,6-bisphosphate. D-Fructose 1,6-bisphosphate <=> Glycerone phosphate + D-Glyceraldehyde 3-phosphate (R01068, EC 4.1.2.13). Catalysed by fructose-bisphosphate aldolase, class I: fda (SPHFLASMR4Y_01130).
Step 6: D-Fructose 1,6-bisphosphate <=> D-Fructose 6-phosphate. D-Fructose 1,6-bisphosphate + H2O <=> D-Fructose 6-phosphate + Orthophosphate (R00762, EC 3.1.3.11). Catalysed by fructose-1,6-bisphosphatase II / sedoheptulose-1,7-bisphosphatase: glpX (SPHFLASMR4Y_02885).
Step 7: D-Fructose 6-phosphate + D-Glyceraldehyde 3-phosphate <=> D-Erythrose 4-phosphate + D-Xylulose 5-phosphate. Reaction R01067 (tktA), as in step 1 of reaction sequence 1.
Step 8: D-Erythrose 4-phosphate + Glycerone phosphate <=> Sedoheptulose 1,7-bisphosphate. Sedoheptulose 1,7-bisphosphate <=> Glycerone phosphate + D-Erythrose 4-phosphate (R01829, EC 4.1.2.13). Catalysed by fructose-bisphosphate aldolase, class I: fda.
Step 9: From the product of step 7: D-Erythrose 4-phosphate + D-Fructose 6-phosphate <=> Sedoheptulose 7-phosphate + D-Glyceraldehyde 3-phosphate. Reaction R08575 (tal), as in step 2 of reaction sequence 1.
Step 10: From the product of step 8: Sedoheptulose 1,7-bisphosphate <=> Sedoheptulose 7-phosphate. Sedoheptulose 1,7-bisphosphate + H2O <=> Sedoheptulose 7-phosphate + Orthophosphate (R01845, EC 3.1.3.11, 3.1.3.37). Catalysed by fructose-1,6-bisphosphatase II / sedoheptulose-1,7-bisphosphatase: glpX.
Step 11: Sedoheptulose 7-phosphate + D-Glyceraldehyde 3-phosphate <=> D-Ribose 5-phosphate + D-Xylulose 5-phosphate. Reaction R01641 (tktA), as in step 3 of reaction sequence 1.
Step 12: D-Ribose 5-phosphate <=> D-Ribulose 5-phosphate. Reaction R01056 (ywlF), as in step 5 of reaction sequence 1.
Step 13: From the product of step 11: D-Xylulose 5-phosphate <=> D-Ribulose 5-phosphate. Reaction R01529 (rpe), as in step 4 of reaction sequence 1.
Step 14: D-Ribulose 5-phosphate <=> D-Ribulose 1,5-bisphosphate. Reaction R01523. No gene is listed for this step.

Reaction sequence 6 (genes listed for only part of it):
Step 1: Acetyl-CoA <=> Pyruvate. 2 Reduced ferredoxin + Acetyl-CoA + CO2 + 2 H+ <=> 2 Oxidized ferredoxin + Pyruvate + CoA (R01196, EC 1.2.7.11). Catalysed by 2-oxoglutarate/2-oxoacid ferredoxin oxidoreductase subunit alpha: korA (SPHFLASMR4Y_01238); 2-oxoglutarate/2-oxoacid ferredoxin oxidoreductase subunit beta: korB (SPHFLASMR4Y_01237).
Step 2: Pyruvate <=> Phosphoenolpyruvate. Reaction R00206 (ppdK), as in step 2 of reaction sequence 4.
Step 3: Phosphoenolpyruvate <=> Oxaloacetate. Reaction R00345 (ppc), as in step 1 of reaction sequence 3.
Step 4: Oxaloacetate <=> (S)-Malate. Reaction R00342 (mdh), as in step 2 of reaction sequence 3.
Step 5: (S)-Malate <=> Fumarate. (S)-Malate <=> Fumarate + H2O (R01082, EC 4.2.1.2). Catalysed by fumarate hydratase, class I: fumB (SPHFLASMR4Y_03396); fumarate hydratase, class II: fumC (SPHFLASMR4Y_03084).
Step 6: Fumarate <=> Succinate. Quinone + Succinate <=> Hydroquinone + Fumarate (R02164, EC 1.3.5.1). Catalysed by succinate dehydrogenase flavoprotein subunit: sdhA (SPHFLASMR4Y_00612); succinate dehydrogenase iron-sulfur subunit: sdhB (SPHFLASMR4Y_02198); succinate dehydrogenase cytochrome b subunit: SPHFLASMR4Y_00610; succinate dehydrogenase membrane anchor subunit: SPHFLASMR4Y_00611.
Step 7: Succinate <=> Succinyl-CoA. ATP + Succinate + CoA <=> ADP + Orthophosphate + Succinyl-CoA (R00405, EC 6.2.1.5). Catalysed by succinyl-CoA synthetase alpha subunit: sucD (SPHFLASMR4Y_02192); succinyl-CoA synthetase beta subunit: sucC (SPHFLASMR4Y_02473).
Step 8: Succinyl-CoA <=> 2-Oxoglutarate. 2 Reduced ferredoxin + Succinyl-CoA + CO2 + 2 H+ <=> 2 Oxidized ferredoxin + 2-Oxoglutarate + CoA (R01197, EC 1.2.7.11, 1.2.7.3). Catalysed by 2-oxoglutarate/2-oxoacid ferredoxin oxidoreductase subunit alpha: korA; 2-oxoglutarate/2-oxoacid ferredoxin oxidoreductase subunit beta: korB.
Step 9: 2-Oxoglutarate <=> Isocitrate. Isocitrate + NADP+ <=> 2-Oxoglutarate + CO2 + NADPH + H+ (R00267, EC 1.1.1.42). Catalysed by isocitrate dehydrogenase: icd (SPHFLASMR4Y_01305).
Step 10: Isocitrate <=> cis-Aconitate. Isocitrate <=> cis-Aconitate + H2O (R01900, EC 4.2.1.3). Catalysed by aconitate hydratase A / 2-methylisocitrate dehydratase: acn (SPHFLASMR4Y_01498).
Step 11: cis-Aconitate <=> Citrate. Citrate <=> cis-Aconitate + H2O (R01325, EC 4.2.1.3). Catalysed by aconitate hydratase A / 2-methylisocitrate dehydratase: acn.
Step 12: Citrate <=> (3S)-Citryl-CoA. Reaction R01322. No gene is listed for this step.
Step 13: (3S)-Citryl-CoA <=> Oxaloacetate + Acetyl-CoA. Reaction R00354. No gene is listed for this step.

Reaction sequence 7 (genes listed for only part of it):
Step 1: beta-D-Glucose 6-phosphate <=> D-Glucono-1,5-lactone 6-phosphate. Reaction R02736 or R10907. No gene is listed for this step.
Step 2: D-Glucono-1,5-lactone 6-phosphate <=> 6-Phospho-D-gluconate. D-Glucono-1,5-lactone 6-phosphate + H2O <=> 6-Phospho-D-gluconate (R02035, EC 3.1.1.31). Catalysed by 6-phosphogluconolactonase: pgl (SPHFLASMR4Y_02671).
Step 3: 6-Phospho-D-gluconate <=> D-Ribulose 5-phosphate. Reaction R01528 or R10221. No gene is listed for this step.
Step 4: D-Ribulose 5-phosphate <=> D-Xylulose 5-phosphate. Reaction R01529 (rpe), as in step 4 of reaction sequence 1.
Step 5: From the product of step 3: D-Ribulose 5-phosphate <=> D-Ribose 5-phosphate. Reaction R01056 (ywlF), as in step 5 of reaction sequence 1.
Step 6: D-Ribose 5-phosphate + D-Xylulose 5-phosphate <=> Sedoheptulose 7-phosphate + D-Glyceraldehyde 3-phosphate. Reaction R01641 (tktA), as in step 3 of reaction sequence 1.
Step 7: Sedoheptulose 7-phosphate + D-Glyceraldehyde 3-phosphate <=> D-Erythrose 4-phosphate + D-Fructose 6-phosphate. Reaction R08575 (tal), as in step 2 of reaction sequence 1.
Step 8: D-Erythrose 4-phosphate + D-Xylulose 5-phosphate <=> D-Fructose 6-phosphate + D-Glyceraldehyde 3-phosphate. Reaction R01067 (tktA), as in step 1 of reaction sequence 1.
Step 9: D-Fructose 6-phosphate <=> alpha-D-Glucose 6-phosphate. alpha-D-Glucose 6-phosphate <=> D-Fructose 6-phosphate (R13199, EC 5.3.1.9). Catalysed by glucose-6-phosphate isomerase: pgi (SPHFLASMR4Y_00822).
Step 10: alpha-D-Glucose 6-phosphate <=> beta-D-Glucose 6-phosphate (R02739, EC 5.3.1.9). Catalysed by glucose-6-phosphate isomerase: pgi.

Reaction sequence 8 (genes listed for only part of it):
Step 1: Glycine <=> L-Serine. 5,10-Methylenetetrahydrofolate + Glycine + H2O <=> Tetrahydrofolate + L-Serine (R00945, EC 2.1.2.1). Catalysed by glycine hydroxymethyltransferase: glyA (SPHFLASMR4Y_01264).
Step 2: L-Serine <=> Hydroxypyruvate. Reaction R00588. No gene is listed for this step.
Step 3: Hydroxypyruvate <=> D-Glycerate. D-Glycerate + NAD+ <=> Hydroxypyruvate + NADH + H+ (R01388, EC 1.1.1.26). Catalysed by glyoxylate reductase: SPHFLASMR4Y_00671.
Step 4: D-Glycerate <=> 2-Phospho-D-glycerate. D-Glycerate + ATP <=> 2-Phospho-D-glycerate + ADP (R08572, EC 2.7.1.165). Catalysed by glycerate 2-kinase: ttuD (SPHFLASMR4Y_01594).
Step 5: 2-Phospho-D-glycerate <=> Phosphoenolpyruvate. 2-Phospho-D-glycerate <=> Phosphoenolpyruvate + H2O (R00658, EC 4.2.1.11). Catalysed by enolase 1/2/3: eno (SPHFLASMR4Y_01025).
Step 6: Phosphoenolpyruvate <=> Oxaloacetate. Reaction R00345 (ppc), as in step 1 of reaction sequence 3.
Step 7: Oxaloacetate <=> (S)-Malate. Reaction R00342 (mdh), as in step 2 of reaction sequence 3.
Step 8: (S)-Malate <=> L-Malyl-CoA. Reaction R01256. No gene is listed for this step.
Step 9: L-Malyl-CoA <=> Glyoxylate. Reaction R00473. No gene is listed for this step.
Step 10: Glyoxylate <=> Glycine. Reaction R00588. No gene is listed for this step.

Reaction sequence 9 (genes listed for only part of it):
Step 1: Phenylacetic acid <=> Phenylacetyl-CoA. ATP + Phenylacetic acid + CoA <=> AMP + Diphosphate + Phenylacetyl-CoA (R02539, EC 6.2.1.30). Catalysed by phenylacetate-CoA ligase: paaK (SPHFLASMR4Y_02137).
Step 2: Phenylacetyl-CoA <=> 2-(1,2-Epoxy-1,2-dihydrophenyl)acetyl-CoA. Reaction R09838. No gene is listed for this step.
Step 3: 2-(1,2-Epoxy-1,2-dihydrophenyl)acetyl-CoA <=> 2-Oxepin-2(3H)-ylideneacetyl-CoA (R09837, EC 5.3.3.18). Catalysed by 2-(1,2-epoxy-1,2-dihydrophenyl)acetyl-CoA isomerase: paaG (SPHFLASMR4Y_00817).
Step 4: 2-Oxepin-2(3H)-ylideneacetyl-CoA <=> 3-Oxo-5,6-dehydrosuberyl-CoA semialdehyde. Reaction R09836. No gene is listed for this step.
Step 5: 3-Oxo-5,6-dehydrosuberyl-CoA semialdehyde <=> 3-Oxo-5,6-dehydrosuberyl-CoA. Reaction R09820. No gene is listed for this step.
Step 6: 3-Oxo-5,6-dehydrosuberyl-CoA <=> 5-Carboxy-2-pentenoyl-CoA. 3-Oxo-5,6-dehydrosuberyl-CoA + CoA <=> 5-Carboxy-2-pentenoyl-CoA + Acetyl-CoA (R09839, EC 2.3.1.223). Catalysed by 2-(1,2-epoxy-1,2-dihydrophenyl)acetyl-CoA isomerase: paaG.
Step 7: 5-Carboxy-2-pentenoyl-CoA <=> (3S)-3-Hydroxyadipyl-CoA. 5-Carboxy-2-pentenoyl-CoA + H2O <=> (3S)-3-Hydroxyadipyl-CoA (R06942, EC 4.2.1.17). Catalysed by enoyl-CoA hydratase: echA8 (SPHFLASMR4Y_00126); 3-hydroxyacyl-CoA dehydrogenase / enoyl-CoA hydratase / 3-hydroxybutyryl-CoA epimerase: fadJ (SPHFLASMR4Y_02321).
Step 8: (3S)-3-Hydroxyadipyl-CoA <=> 3-Oxoadipyl-CoA. (3S)-3-Hydroxyadipyl-CoA + NAD+ <=> 3-Oxoadipyl-CoA + NADH + H+ (R06941, EC 1.1.1.157, 1.1.1.35). Catalysed by 3-hydroxybutyryl-CoA dehydrogenase: hbd (SPHFLASMR4Y_01848); 3-hydroxyacyl-CoA dehydrogenase / enoyl-CoA hydratase / 3-hydroxybutyryl-CoA epimerase: fadJ.
Step 9: 3-Oxoadipyl-CoA <=> Succinyl-CoA. Succinyl-CoA + Acetyl-CoA <=> CoA + 3-Oxoadipyl-CoA (R00829, EC 2.3.1.16). Catalysed by acetyl-CoA acyltransferase: fadA (SPHFLASMR4Y_00791), fadA (SPHFLASMR4Y_02675), fadA (SPHFLASMR4Y_02770).

Reaction sequence 10:
Step 1: Sulfate <=> Adenylyl sulfate. ATP + Sulfate <=> Diphosphate + Adenylyl sulfate (R00529, EC 2.7.7.4). Catalysed by bifunctional enzyme CysN/CysC: tuf (SPHFLASMR4Y_00221); sulfate adenylyltransferase subunit 2: cysD (SPHFLASMR4Y_00220).
Step 2: Adenylyl sulfate <=> 3'-Phosphoadenylyl sulfate. ATP + Adenylyl sulfate <=> ADP + 3'-Phosphoadenylyl sulfate (R00509, EC 2.7.1.25). Catalysed by bifunctional enzyme CysN/CysC: tuf.
Step 3: 3'-Phosphoadenylyl sulfate <=> Sulfite. Thioredoxin + 3'-Phosphoadenylyl sulfate <=> Thioredoxin disulfide + Sulfite + Adenosine 3',5'-bisphosphate (R02021, EC 1.8.4.8). Catalysed by phosphoadenosine phosphosulfate reductase: cysH (SPHFLASMR4Y_00659).
Step 4: Sulfite <=> Hydrogen sulfide. Hydrogen sulfide + 3 NADP+ + 3 H2O <=> Sulfite + 3 NADPH + 3 H+ (R00858, EC 1.8.1.2). Catalysed by sulfite reductase (NADPH) hemoprotein beta-component: sir (SPHFLASMR4Y_00661).

Reaction sequence 11 (genes listed for only part of it):
Step 1: S,S-Dimethyl-beta-propiothetin <=> 3-(Methylthio)propanoate. Reaction R10333. No gene is listed for this step.
Step 2: 3-(Methylthio)propanoate <=> 3-(Methylthio)propanoyl-CoA. ATP + 3-(Methylthio)propanoate + CoA <=> AMP + Diphosphate + 3-(Methylthio)propanoyl-CoA (R10820, EC 6.2.1.44). Catalysed by 3-(methylthio)propionyl---CoA ligase: prpE (SPHFLASMR4Y_01070).
Step 3: 3-(Methylthio)propanoyl-CoA <=> 3-(Methylthio)acryloyl-CoA. 3-(Methylthio)propanoyl-CoA + Acceptor <=> 3-(Methylthio)acryloyl-CoA + Reduced acceptor (R11130, EC 1.3.99.41). Catalysed by 3-(methylsulfanyl)propanoyl-CoA dehydrogenase: dmdC (SPHFLASMR4Y_01225), dmdC (SPHFLASMR4Y_02023).
Step 4: 3-(Methylthio)acryloyl-CoA <=> Methanethiol + Acetaldehyde. Reaction R10936. No gene is listed for this step.

Further reactions:
  Acetyl-CoA <=> Malonyl-CoA. ATP + Acetyl-CoA + HCO3- <=> ADP + Orthophosphate + Malonyl-CoA (R00742, EC 6.4.1.2). Catalysed by acetyl-CoA carboxylase, biotin carboxylase subunit: purT (SPHFLASMR4Y_02641); acetyl-CoA carboxylase carboxyl transferase subunit alpha: accA (SPHFLASMR4Y_00197); acetyl-CoA carboxylase carboxyl transferase subunit beta: accD (SPHFLASMR4Y_01206); acetyl-CoA carboxylase biotin carboxyl carrier protein: accB (SPHFLASMR4Y_02642).
  3-Hydroxypropionyl-CoA <=> Propenoyl-CoA. 3-Hydroxypropionyl-CoA <=> Propenoyl-CoA + H2O (R03045, EC 4.2.1.17). Catalysed by enoyl-CoA hydratase: echA8; 3-hydroxyacyl-CoA dehydrogenase / enoyl-CoA hydratase / 3-hydroxybutyryl-CoA epimerase: fadJ.
  Propanoyl-CoA <=> (S)-Methylmalonyl-CoA. ATP + Propanoyl-CoA + HCO3- <=> ADP + Orthophosphate + (S)-Methylmalonyl-CoA (R01859, EC 6.4.1.3). Catalysed by propionyl-CoA carboxylase alpha subunit: accA1 (SPHFLASMR4Y_00814); propionyl-CoA carboxylase beta subunit: pccB (SPHFLASMR4Y_00820).
  (S)-Methylmalonyl-CoA <=> (R)-Methylmalonyl-CoA. (R)-Methylmalonyl-CoA <=> (S)-Methylmalonyl-CoA (R02765, EC 5.1.99.1). Catalysed by methylmalonyl-CoA/ethylmalonyl-CoA epimerase: cetB (SPHFLASMR4Y_00818).
  (R)-Methylmalonyl-CoA <=> Succinyl-CoA (R00833, EC 5.4.99.2). Catalysed by methylmalonyl-CoA mutase: scpA (SPHFLASMR4Y_00816).
  3-Methylfumaryl-CoA <=> (3S)-Citramalyl-CoA. 3-Methylfumaryl-CoA + H2O <=> (3S)-Citramalyl-CoA (R09282, EC 4.2.1.153). Catalysed by 3-methylfumaryl-CoA hydratase: meh (SPHFLASMR4Y_01388).
  Crotonoyl-CoA <=> (S)-3-Hydroxybutanoyl-CoA. (S)-3-Hydroxybutanoyl-CoA <=> Crotonoyl-CoA + H2O (R03026, EC 4.2.1.17). Catalysed by enoyl-CoA hydratase: echA8; 3-hydroxyacyl-CoA dehydrogenase / enoyl-CoA hydratase / 3-hydroxybutyryl-CoA epimerase: fadJ.
  (S)-3-Hydroxybutanoyl-CoA <=> Acetoacetyl-CoA. (S)-3-Hydroxybutanoyl-CoA + NAD+ <=> Acetoacetyl-CoA + NADH + H+ (R01975, EC 1.1.1.35). Catalysed by 3-hydroxyacyl-CoA dehydrogenase / enoyl-CoA hydratase / 3-hydroxybutyryl-CoA epimerase: fadJ; 3-hydroxyacyl-CoA dehydrogenase: fadB (SPHFLASMR4Y_00794).
  Acetoacetyl-CoA <=> Acetyl-CoA. 2 Acetyl-CoA <=> CoA + Acetoacetyl-CoA (R00238, EC 2.3.1.16, 2.3.1.9). Catalysed by acetyl-CoA C-acetyltransferase: thlA (SPHFLASMR4Y_00673), fadA, fadA (SPHFLASMR4Y_02322), SPHFLASMR4Y_02685.
  2-Hydroxy-2,4-pentadienoate <=> 4-Hydroxy-2-oxopentanoate. 2-Hydroxy-2,4-pentadienoate + H2O <=> 4-Hydroxy-2-oxopentanoate (R02601, EC 4.2.1.80). Catalysed by 2-oxopent-4-enoate/cis-2-oxohex-4-enoate hydratase: tesE (SPHFLASMR4Y_02368).
  4-Hydroxy-2-oxopentanoate <=> Pyruvate + Acetaldehyde. Acetaldehyde + Pyruvate <=> 4-Hydroxy-2-oxopentanoate (R00750, EC 4.1.3.39). Catalysed by 4-hydroxy-2-oxovalerate/4-hydroxy-2-oxohexanoate aldolase: bphI (SPHFLASMR4Y_02366).
  Acetaldehyde <=> Acetyl-CoA. Acetaldehyde + CoA + NAD+ <=> Acetyl-CoA + NADH + H+ (R00228, EC 1.2.1.10). Catalysed by acetaldehyde/propanal dehydrogenase: bphJ (SPHFLASMR4Y_02367).
  2-Hydroxy-cis-hex-2,4-dienoate <=> 4-Hydroxy-2-oxohexanoic acid. 2-Hydroxy-cis-hex-2,4-dienoate + H2O <=> 4-Hydroxy-2-oxohexanoic acid (R05864, EC 4.2.1.132). Catalysed by 2-oxopent-4-enoate/cis-2-oxohex-4-enoate hydratase: tesE.
  4-Hydroxy-2-oxohexanoic acid <=> Pyruvate + Propanal. Propanal + Pyruvate <=> 4-Hydroxy-2-oxohexanoic acid (R05298, EC 4.1.3.43). Catalysed by 4-hydroxy-2-oxovalerate/4-hydroxy-2-oxohexanoate aldolase: bphI.
  Propanal <=> Propanoyl-CoA. Propanal + NAD+ + CoA <=> Propanoyl-CoA + NADH + H+ (R09097, EC 1.2.1.87). Catalysed by acetaldehyde/propanal dehydrogenase: bphJ.
  (2S)-Ethylmalonyl-CoA <=> (2R)-Ethylmalonyl-CoA (R09979, EC 5.1.99.1). Catalysed by methylmalonyl-CoA/ethylmalonyl-CoA epimerase: cetB.
  Oxaloacetate + Acetyl-CoA <=> Citrate. Citrate + CoA <=> Acetyl-CoA + H2O + Oxaloacetate (R00351, EC 2.3.3.1). Catalysed by citrate synthase: gltA (SPHFLASMR4Y_01097).
  Isocitrate <=> Oxalosuccinate. Isocitrate + NADP+ <=> Oxalosuccinate + NADPH + H+ (R01899, EC 1.1.1.42). Catalysed by isocitrate dehydrogenase: icd.
  Oxalosuccinate <=> 2-Oxoglutarate. Oxalosuccinate <=> 2-Oxoglutarate + CO2 (R00268, EC 1.1.1.42). Catalysed by isocitrate dehydrogenase: icd.
  2-Oxoglutarate <=> L-Glutamate. L-Glutamate + NADP+ + H2O <=> 2-Oxoglutarate + Ammonia + NADPH + H+ (R00248, EC 1.4.1.13, 1.4.1.4). Catalysed by glutamate dehydrogenase (NADP+): gdhA (SPHFLASMR4Y_01413); glutamate synthase (NADPH) large chain: gltB (SPHFLASMR4Y_01471), gltB (SPHFLASMR4Y_02531); glutamate synthase (NADPH) small chain: gltD (SPHFLASMR4Y_01472), gltD (SPHFLASMR4Y_02533).
  5-Oxopentanoate <=> Glutarate. 5-Oxopentanoate + NAD+ + H2O <=> Glutarate + NADH + H+ (R02401, EC 1.2.1.20). Catalysed by succinate-semialdehyde dehydrogenase / glutarate-semialdehyde dehydrogenase: gabD (SPHFLASMR4Y_00950), gabD (SPHFLASMR4Y_01378), gabD (SPHFLASMR4Y_03062).
  trans-Cinnamate <=> cis-3-(3-Carboxyethenyl)-3,5-cyclohexadiene-1,2-diol. trans-Cinnamate + Oxygen + NADH + H+ <=> cis-3-(3-Carboxyethenyl)-3,5-cyclohexadiene-1,2-diol + NAD+ (R06783, EC 1.14.12.19). Catalysed by 3-phenylpropionate/trans-cinnamate dioxygenase ferredoxin reductase component: fdr (SPHFLASMR4Y_00997).
  trans-3-Hydroxycinnamate <=> trans-2,3-Dihydroxycinnamate. trans-3-Hydroxycinnamate + Oxygen + NADH + H+ <=> trans-2,3-Dihydroxycinnamate + H2O + NAD+ (R06787, EC 1.14.13.127). Catalysed by 3-(3-hydroxy-phenyl)propionate hydroxylase: mhpA (SPHFLASMR4Y_02977).
  Acetate <=> Acetyl-CoA. ATP + Acetate + CoA <=> AMP + Diphosphate + Acetyl-CoA (R00235, EC 6.2.1.1). Catalysed by acetyl-CoA synthetase: prpE (SPHFLASMR4Y_02846).
  10-Formyltetrahydrofolate <=> 5,10-Methenyltetrahydrofolate. 5,10-Methenyltetrahydrofolate + H2O <=> 10-Formyltetrahydrofolate + H+ (R01655, EC 3.5.4.9). Catalysed by methylenetetrahydrofolate dehydrogenase (NADP+) / methenyltetrahydrofolate cyclohydrolase: folD (SPHFLASMR4Y_01572).
  5,10-Methenyltetrahydrofolate <=> 5,10-Methylenetetrahydrofolate. 5,10-Methylenetetrahydrofolate + NADP+ <=> 5,10-Methenyltetrahydrofolate + NADPH (R01220, EC 1.5.1.5). Catalysed by methylenetetrahydrofolate dehydrogenase (NADP+) / methenyltetrahydrofolate cyclohydrolase: folD.
  5,10-Methylenetetrahydrofolate <=> 5-Methyltetrahydrofolate. 5-Methyltetrahydrofolate + NAD+ <=> 5,10-Methylenetetrahydrofolate + NADH + H+ (R07168, EC 1.5.1.54). Catalysed by methylenetetrahydrofolate reductase (NADH): metF (SPHFLASMR4Y_03318).
  Maleamate <=> Maleic acid. Maleic acid + Ammonia <=> Maleamate + H2O (R03540, EC 3.5.1.107). Catalysed by maleamate amidohydrolase: nicF (SPHFLASMR4Y_02110), nicF (SPHFLASMR4Y_02608).
  Maleic acid <=> Fumarate (R01087, EC 5.2.1.1). Catalysed by maleate isomerase: maiA (SPHFLASMR4Y_02621).
  (2R)-3-Sulfolactate <=> 3-Sulfopyruvate. (2R)-3-Sulfolactate + NAD+ <=> 3-Sulfopyruvate + NADH + H+ (R07136, EC 1.1.1.37). Catalysed by malate dehydrogenase: mdh.
  L-Aspartate <=> 4-Phospho-L-aspartate. ATP + L-Aspartate <=> ADP + 4-Phospho-L-aspartate (R00480, EC 2.7.2.4). Catalysed by aspartate kinase: lysC (SPHFLASMR4Y_02525).
  4-Phospho-L-aspartate <=> L-Aspartate 4-semialdehyde. L-Aspartate 4-semialdehyde + Orthophosphate + NADP+ <=> 4-Phospho-L-aspartate + NADPH + H+ (R02291, EC 1.2.1.11). Catalysed by aspartate-semialdehyde dehydrogenase: asd2 (SPHFLASMR4Y_00858).
  2-Hydroxy-5-carboxymethylmuconate semialdehyde <=> 5-Carboxymethyl-2-hydroxymuconate. 2-Hydroxy-5-carboxymethylmuconate semialdehyde + NAD+ + H2O <=> 5-Carboxymethyl-2-hydroxymuconate + NADH + H+ (R04418, EC 1.1.1.312). Catalysed by 2-hydroxy-4-carboxymuconate semialdehyde hemiacetal dehydrogenase: ligC (SPHFLASMR4Y_02989).
  3-Oxopropanoate <=> Acetyl-CoA. 3-Oxopropanoate + CoA + NAD+ <=> Acetyl-CoA + CO2 + NADH + H+ (R00705, EC 1.2.1.18, 1.2.1.27). Catalysed by malonate-semialdehyde dehydrogenase (acetylating) / methylmalonate-semialdehyde dehydrogenase: gabD (SPHFLASMR4Y_00122).
  3-Oxopropanoate <=> Acetyl-CoA. 3-Oxopropanoate + CoA + NADP+ <=> Acetyl-CoA + CO2 + NADPH + H+ (R00706, EC 1.2.1.18). Catalysed by malonate-semialdehyde dehydrogenase (acetylating) / methylmalonate-semialdehyde dehydrogenase: gabD.
  D-Fructose 6-phosphate <=> D-Fructose 1,6-bisphosphate. ATP + D-Fructose 6-phosphate <=> ADP + D-Fructose 1,6-bisphosphate (R00756, EC 2.7.1.11). Catalysed by ATP-dependent phosphofructokinase / diphosphate-dependent phosphofructokinase: pfp (SPHFLASMR4Y_01199).
  Oxaloacetate <=> Phosphoenolpyruvate. ATP + Oxaloacetate <=> ADP + Phosphoenolpyruvate + CO2 (R00341, EC 4.1.1.49). Catalysed by phosphoenolpyruvate carboxykinase (ATP): pckA (SPHFLASMR4Y_00964).
  Anthranilate <=> Catechol. Anthranilate + Oxygen + NADH + H+ <=> Catechol + Ammonia + CO2 + NAD+ (R00823, EC 1.14.12.1). Catalysed by anthranilate 1,2-dioxygenase ferredoxin component: andAb (SPHFLASMR4Y_02557).
  Anthranilate <=> Catechol. Anthranilate + Oxygen + NADPH + H+ <=> Catechol + Ammonia + CO2 + NADP+ (R00825, EC 1.14.12.1). Catalysed by anthranilate 1,2-dioxygenase ferredoxin component: andAb.
  (Z)-But-2-ene-1,2,3-tricarboxylate <=> (2S,3R)-3-Hydroxybutane-1,2,3-tricarboxylate. (2S,3R)-3-Hydroxybutane-1,2,3-tricarboxylate <=> (Z)-But-2-ene-1,2,3-tricarboxylate + H2O (R04425, EC 4.2.1.99). Catalysed by aconitate hydratase A / 2-methylisocitrate dehydratase: acn.
  Acetaldehyde <=> Acetate. Acetaldehyde + NAD+ + H2O <=> Acetate + NADH + H+ (R00710, EC 1.2.1.3). Catalysed by aldehyde dehydrogenase (NAD+): gabD (SPHFLASMR4Y_01889).
  Glycolate <=> Glyoxylate. Glycolate + NAD+ <=> Glyoxylate + NADH + H+ (R00717, EC 1.1.1.26). Catalysed by glyoxylate reductase: SPHFLASMR4Y_00671.
  Fumarate + Acetoacetate <=> 4-Fumarylacetoacetate. Acetoacetate + Fumarate <=> 4-Fumarylacetoacetate + H2O (R01364, EC 3.7.1.2). Catalysed by fumarylacetoacetate (FAA) hydrolase: SPHFLASMR4Y_02688, SPHFLASMR4Y_02991.
  (S)-Malate <=> Glyoxylate. (S)-Malate + CoA <=> Acetyl-CoA + H2O + Glyoxylate (R00472, EC 2.3.3.9). Catalysed by malate synthase: glcB (SPHFLASMR4Y_01344).
  Pyruvate <=> Phosphoenolpyruvate. ATP + Pyruvate <=> ADP + Phosphoenolpyruvate (R00200, EC 2.7.1.40). Catalysed by pyruvate kinase: ttuE (SPHFLASMR4Y_02219).
  Pyruvate <=> Acetyl-CoA. Pyruvate + CoA + NAD+ <=> Acetyl-CoA + CO2 + NADH + H+ (R00209, EC 1.2.1.104). Catalysed by pyruvate dehydrogenase E1 component subunit alpha: acoA (SPHFLASMR4Y_01023); pyruvate dehydrogenase E1 component subunit beta: bfmBAB (SPHFLASMR4Y_01022); dihydrolipoyl dehydrogenase: lpd (SPHFLASMR4Y_00804), gltD (SPHFLASMR4Y_00949), pdhD (SPHFLASMR4Y_02101), gltD (SPHFLASMR4Y_02189); pyruvate dehydrogenase E2 component (dihydrolipoyllysine-residue acetyltransferase): pdhC (SPHFLASMR4Y_00806).
  Succinate semialdehyde <=> Succinate. Succinate semialdehyde + NAD+ + H2O <=> Succinate + NADH + H+ (R00713, EC 1.2.1.16). Catalysed by succinate-semialdehyde dehydrogenase / glutarate-semialdehyde dehydrogenase: gabD.
  Succinate semialdehyde <=> Succinate. Succinate semialdehyde + NADP+ + H2O <=> Succinate + NADPH + H+ (R00714, EC 1.2.1.16, 1.2.1.79). Catalysed by succinate-semialdehyde dehydrogenase / glutarate-semialdehyde dehydrogenase: gabD.
  (S)-3-Hydroxybutanoyl-CoA <=> Acetoacetyl-CoA. (S)-3-Hydroxybutanoyl-CoA + NADP+ <=> Acetoacetyl-CoA + NADPH + H+ (R01976, EC 1.1.1.157). Catalysed by 3-hydroxybutyryl-CoA dehydrogenase: hbd.
  L-Glutamate <=> L-Glutamine. 2 L-Glutamate + NADP+ <=> L-Glutamine + 2-Oxoglutarate + NADPH + H+ (R00114, EC 1.4.1.13). Catalysed by glutamate synthase (NADPH) large chain: gltB; glutamate synthase (NADPH) small chain: gltD.
  L-Glutamate <=> 2-Oxoglutarate. L-Glutamate + NAD+ + H2O <=> 2-Oxoglutarate + Ammonia + NADH + H+ (R00243, EC 1.4.1.2). Catalysed by glutamate dehydrogenase: gdhB (SPHFLASMR4Y_02084).
  2-Oxoglutarate <=> Succinyl-CoA. 2-Oxoglutarate + CoA + NAD+ <=> Succinyl-CoA + CO2 + NADH + H+ (R08549, EC 1.2.1.105). Catalysed by 2-oxoglutarate dehydrogenase E1 component: sucA (SPHFLASMR4Y_02191); dihydrolipoyl dehydrogenase: lpd, gltD, pdhD; 2-oxoglutarate dehydrogenase E2 component (dihydrolipoamide succinyltransferase): sucB (SPHFLASMR4Y_02190).
  L-Glutamate <=> L-Glutamyl-tRNA(Glu). tRNA(Glu) + L-Glutamate + ATP <=> L-Glutamyl-tRNA(Glu) + Diphosphate + AMP (R05578, EC 6.1.1.17). Catalysed by glutamyl-tRNA synthetase: gltX (SPHFLASMR4Y_01096), gltX1 (SPHFLASMR4Y_02411).
  5-Aminolevulinate <=> Porphobilinogen. 2 5-Aminolevulinate <=> Porphobilinogen + 2 H2O (R00036, EC 4.2.1.24). Catalysed by porphobilinogen synthase: hemB (SPHFLASMR4Y_02036).
  Porphobilinogen <=> Hydroxymethylbilane. 4 Porphobilinogen + H2O <=> Hydroxymethylbilane + 4 Ammonia (R00084, EC 2.5.1.61). Catalysed by hydroxymethylbilane synthase: hemC (SPHFLASMR4Y_01770).
  Hydroxymethylbilane <=> Uroporphyrinogen III. Hydroxymethylbilane <=> Uroporphyrinogen III + H2O (R03165, EC 4.2.1.75). Catalysed by uroporphyrinogen-III synthase: SPHFLASMR4Y_01769.
  Uroporphyrinogen III <=> Precorrin 2. 2 S-Adenosyl-L-methionine + Uroporphyrinogen III <=> 2 S-Adenosyl-L-homocysteine + Precorrin 2 (R03194, EC 2.1.1.107). Catalysed by uroporphyrin-III C-methyltransferase / precorrin-2 dehydrogenase / sirohydrochlorin ferrochelatase: cysG (SPHFLASMR4Y_02765); uroporphyrin-III C-methyltransferase: cysG (SPHFLASMR4Y_00663), cysG (SPHFLASMR4Y_02547).
  Precorrin 2 <=> Sirohydrochlorin. Precorrin 2 + NAD+ <=> Sirohydrochlorin + NADH + H+ (R03947, EC 1.3.1.76). Catalysed by uroporphyrin-III C-methyltransferase / precorrin-2 dehydrogenase / sirohydrochlorin ferrochelatase: cysG.
  Isocitrate <=> Glyoxylate. Isocitrate <=> Succinate + Glyoxylate (R00479, EC 4.1.3.1). Catalysed by isocitrate/methylisocitrate lyase: SPHFLASMR4Y_00498.
  3-Phospho-D-glycerate <=> 3-Phosphonooxypyruvate. 3-Phospho-D-glycerate + NAD+ <=> 3-Phosphonooxypyruvate + NADH + H+ (R01513, EC 1.1.1.95). Catalysed by D-3-phosphoglycerate dehydrogenase / 2-oxoglutarate reductase: serA (SPHFLASMR4Y_02063).
  D-Fructose 6-phosphate <=> D-Fructose 1,6-bisphosphate. Diphosphate + D-Fructose 6-phosphate <=> Orthophosphate + D-Fructose 1,6-bisphosphate (R00764, EC 2.7.1.90). Catalysed by ATP-dependent phosphofructokinase / diphosphate-dependent phosphofructokinase: pfp.

The pathway described above: Microbial metabolism in diverse environments - Sphingorhabdus sp. SMR4y
KEGG pathway sfla01120
Class: Pathway map
